One subsystem of SRR9222296.asm1 (Gibbons-Lab/2021_microbiome_course_data), a genome-scale metabolic model of an organism or community that the file does not name: 6 reactions and 3 genes.
The model file names no subsystems; reactions are grouped by the subsystem or pathway that their identifiers have in BiGG, VMH, KEGG or MetaCyc, so a group may be only a fragment of its pathway.

1. HMEDS
   2-C-methyl-D-erythritol 2,4-cyclodiphosphate + 2 Reduced ferredoxin -> 2 Oxidized ferredoxin + H2O + Hmbpp c  (cytosol)
   Genes: k79_22_90

2. HMEDR
   2 H+ + Hmbpp c + NADH -> H2O + Isopentenyl diphosphate + NAD+  (cytosol)

3. Decaprenyl synthase, EC 2.5.1.91
   Farnesyl diphosphate + 7 Isopentenyl diphosphate -> All trans Decaprenyl diphosphate + 7 Diphosphate  (cytosol)
   Genes: k79_31_19 or k79_96_77

4. Undecaprenyl-diphosphate synthase
   All trans Decaprenyl diphosphate + Isopentenyl diphosphate + H+ -> Diphosphate + Undecaprenyl diphosphate  (cytosol)
   Genes: k79_31_19

5. IPDPUDCT
   Geranylgeranyl diphosphate + 7 Isopentenyl diphosphate + H+ -> 7 Diphosphate + Undecaprenyl diphosphate  (cytosol)
   Genes: k79_31_19

6. 2C-methyl-D-erythritol 2,4 cyclodiphosphate dehydratase
   2-C-methyl-D-erythritol 2,4-cyclodiphosphate + H+ -> 1-hydroxy-2-methyl-2-(E)-butenyl 4-diphosphate + H2O  (cytosol)
   Genes: k79_22_90

Subsystem: Polyprenyl Metabolism